A KEGG organism pathway
Organism: Microbacterium triticisoli (Prokaryotes > Bacteria > Actinomycetota > Microbacterium)
Genes are placed on KEGG's reference pathway by orthology. The organism may not use every step.
Only part of this genome's gene assignments is listed here.

## Reaction sequence 1 (genes listed for only part of it)
1) D-Fructose 6-phosphate => D-Glucosamine 6-phosphate. L-Glutamine + D-Fructose 6-phosphate <=> L-Glutamate + D-Glucosamine 6-phosphate (R00768, EC 2.6.1.16). Catalysed by glutamine---fructose-6-phosphate transaminase (isomerizing): glmS (OED01_12105).
2) D-Glucosamine 6-phosphate => alpha-D-Glucosamine 1-phosphate. Reaction R02060.
3) alpha-D-Glucosamine 1-phosphate => N-Acetyl-alpha-D-glucosamine 1-phosphate. Acetyl-CoA + alpha-D-Glucosamine 1-phosphate <=> CoA + N-Acetyl-alpha-D-glucosamine 1-phosphate (R05332, EC 2.3.1.157). Catalysed by bifunctional UDP-N-acetylglucosamine pyrophosphorylase / glucosamine-1-phosphate N-acetyltransferase: glmU (OED01_11030).
4) N-Acetyl-alpha-D-glucosamine 1-phosphate => UDP-N-acetyl-alpha-D-glucosamine. UTP + N-Acetyl-alpha-D-glucosamine 1-phosphate <=> Diphosphate + UDP-N-acetyl-alpha-D-glucosamine (R00416, EC 2.7.7.23). Catalysed by bifunctional UDP-N-acetylglucosamine pyrophosphorylase / glucosamine-1-phosphate N-acetyltransferase: glmU.
5) UDP-N-acetyl-alpha-D-glucosamine => UDP-N-acetyl-3-(1-carboxyvinyl)-D-glucosamine. Phosphoenolpyruvate + UDP-N-acetyl-alpha-D-glucosamine <=> UDP-N-acetyl-3-(1-carboxyvinyl)-D-glucosamine + Orthophosphate (R00660, EC 2.5.1.7). Catalysed by UDP-N-acetylglucosamine 1-carboxyvinyltransferase: murA (OED01_06880).
6) UDP-N-acetyl-3-(1-carboxyvinyl)-D-glucosamine => UDP-N-acetylmuramate. Reaction R03191 or R03192.

## Reaction sequence 2
1) alpha-D-Glucose => alpha-D-Glucose 6-phosphate. ATP + alpha-D-Glucose <=> ADP + alpha-D-Glucose 6-phosphate (R01786, EC 2.7.1.2). Catalysed by glucokinase: OED01_01040.
2) alpha-D-Glucose 6-phosphate => D-Glucose 1-phosphate. D-Glucose 1-phosphate <=> alpha-D-Glucose 6-phosphate (R00959, EC 5.4.2.2). Catalysed by phosphoglucomutase: pgm (OED01_02365).
3) D-Glucose 1-phosphate => UDP-glucose. UTP + D-Glucose 1-phosphate <=> Diphosphate + UDP-glucose (R00289, EC 2.7.7.9). Catalysed by UTP--glucose-1-phosphate uridylyltransferase: galU (OED01_04480).

## Further reactions
  D-Mannose 1-phosphate => GDP-mannose. GTP + D-Mannose 1-phosphate <=> Diphosphate + GDP-mannose (R00885, EC 2.7.7.13). Catalysed by mannose-1-phosphate guanylyltransferase: OED01_10900.
  alpha-D-Galactose => alpha-D-Galactose 1-phosphate. ATP + alpha-D-Galactose <=> ADP + alpha-D-Galactose 1-phosphate (R01092, EC 2.7.1.6). Catalysed by galactokinase: galK (OED01_02235).
  UDP-N-acetyl-alpha-D-glucosamine <=> UDP-N-acetyl-D-mannosamine (R00420, EC 5.1.3.14). Catalysed by UDP-N-acetylglucosamine 2-epimerase (non-hydrolysing): wecB (OED01_05545).
  UDP-glucose <=> UDP-alpha-D-galactose (R00291, EC 5.1.3.2). Catalysed by UDP-glucose 4-epimerase: galE (OED01_02230).

The pathway described above: Biosynthesis of nucleotide sugars - Microbacterium triticisoli
KEGG pathway mimz01250
Class: Pathway map

## Modules complete in this genome
  UDP-Glc biosynthesis, Glc => UDP-Glc (M00549)
  UDP-Gal biosynthesis, Gal => UDP-Gal (M00554)
  UDP-GlcNAc biosynthesis, prokaryotes, Fru-6P => UDP-GlcNAc (M00909)
  UDP-MurNAc biosynthesis, Fru-6P => UDP-MurNAc (M00995)
  UDP-Galf biosynthesis, UDP-Glc => UDP-Galf (M01004)
  GDP-Man biosynthesis, Fru-6P => GDP-Man (M01000)
